Pathway: Biosynthesis of secondary metabolites - Nitrosopumilus adriaticus (part 2 of 2)
KEGG pathway nin01110
Organism: Nitrosopumilus adriaticus (Prokaryotes > Archaea > Nitrososphaerota > Nitrosopumilus)
Projected from a reference pathway through KEGG orthologs, so not all of it need apply to this organism.

Further reactions
- D-Mannose 1-phosphate <=> GDP-mannose. GTP + D-Mannose 1-phosphate <=> Diphosphate + GDP-mannose (R00885, EC 2.7.7.13). Catalysed by mannose-1-phosphate guanylyltransferase: NADRNF5_1640, NADRNF5_1749.
- Indoleglycerol phosphate <=> Indole. Indoleglycerol phosphate <=> Indole + D-Glyceraldehyde 3-phosphate (R02340, EC 4.2.1.20). Catalysed by tryptophan synthase alpha chain: trpA; tryptophan synthase beta chain: trpB.
- L-Methionine <=> S-Adenosyl-L-methionine. Orthophosphate + Diphosphate + S-Adenosyl-L-methionine <=> ATP + L-Methionine + H2O (R00177, EC 2.5.1.6). Catalysed by S-adenosylmethionine synthetase: metK (NADRNF5_2191).
- 3-Methyl-2-oxobutanoic acid <=> 2-Dehydropantoate. 5,10-Methylenetetrahydrofolate + 3-Methyl-2-oxobutanoic acid + H2O <=> Tetrahydrofolate + 2-Dehydropantoate (R01226, EC 2.1.2.11). Catalysed by 3-methyl-2-oxobutanoate hydroxymethyltransferase: panB (NADRNF5_0152).
- Prephenate <=> Phenylpyruvate. Prephenate <=> Phenylpyruvate + H2O + CO2 (R01373, EC 4.2.1.51). Catalysed by prephenate dehydratase: NADRNF5_0324.
- Phenylpyruvate <=> L-Phenylalanine. L-Phenylalanine + 2-Oxoglutarate <=> Phenylpyruvate + L-Glutamate (R00694, EC 2.6.1.1, 2.6.1.9). Catalysed by aspartate aminotransferase: NADRNF5_1188, NADRNF5_1606, NADRNF5_1634; histidinol-phosphate aminotransferase: NADRNF5_0334.
- Siroheme <=> 12,18-Didecarboxysiroheme. Siroheme <=> 12,18-Didecarboxysiroheme + 2 CO2 (R12000, EC 4.1.1.111). Catalysed by siroheme decarboxylase: NADRNF5_1674.
- L-Arogenate <=> L-Phenylalanine. L-Arogenate <=> L-Phenylalanine + H2O + CO2 (R00691, EC 4.2.1.51). Catalysed by prephenate dehydratase: NADRNF5_0324.
- O-Acetyl-L-serine + Hydrogen sulfide <=> L-Cysteine. O-Acetyl-L-serine + Hydrogen sulfide <=> L-Cysteine + Acetate (R00897, EC 2.5.1.47). Catalysed by cysteine synthase: NADRNF5_0375.
- trans,trans-Farnesyl diphosphate <=> all-trans-Octaprenyl diphosphate. trans,trans-Farnesyl diphosphate + 5 Isopentenyl diphosphate <=> all-trans-Octaprenyl diphosphate + 5 Diphosphate (R09248, EC 2.5.1.90). Catalysed by octaprenyl-diphosphate synthase: NADRNF5_1964.
- Acetate <=> Acetyl-CoA. ATP + Acetate + CoA <=> AMP + Diphosphate + Acetyl-CoA (R00235, EC 6.2.1.1). Catalysed by acetyl-CoA synthetase: NADRNF5_1187, acsA (NADRNF5_1440).
- Malonyl-CoA <=> Dodecanoyl-[acyl-carrier protein]. Malonyl-CoA + Acetyl-CoA <=> Dodecanoyl-[acyl-carrier protein] (R11671). Catalysed by 3-oxoacyl-[acyl-carrier protein] reductase: NADRNF5_2106.
- L-Aspartate <=> Oxaloacetate. L-Aspartate + 2-Oxoglutarate <=> Oxaloacetate + L-Glutamate (R00355, EC 2.6.1.1). Catalysed by aspartate aminotransferase: NADRNF5_1188, NADRNF5_1606, NADRNF5_1634.
- Oxaloacetate <=> Phosphoenolpyruvate. ATP + Oxaloacetate <=> ADP + Phosphoenolpyruvate + CO2 (R00341, EC 4.1.1.49). Catalysed by phosphoenolpyruvate carboxykinase (ATP): pckA (NADRNF5_1787).
- Glycerone phosphate <=> sn-Glycerol 1-phosphate. sn-Glycerol 1-phosphate + NAD+ <=> Glycerone phosphate + NADH + H+ (R05679, EC 1.1.1.261). Catalysed by glycerol-1-phosphate dehydrogenase [NAD(P)+]: egsA (NADRNF5_0142).
- sn-Glycerol 1-phosphate <=> 3-(O-Geranylgeranyl)-sn-glycerol 1-phosphate. Geranylgeranyl diphosphate + sn-Glycerol 1-phosphate <=> Diphosphate + 3-(O-Geranylgeranyl)-sn-glycerol 1-phosphate (R04158, EC 2.5.1.41). Catalysed by phosphoglycerol geranylgeranyltransferase: NADRNF5_0072.
- 2,3-Bis-(O-geranylgeranyl)-sn-glycerol 1-phosphate <=> 2,3-Bis-(O-phytanyl)-sn-glycerol 1-phosphate. 2,3-Bis-(O-phytanyl)-sn-glycerol 1-phosphate + 8 NAD+ <=> 2,3-Bis-(O-geranylgeranyl)-sn-glycerol 1-phosphate + 8 NADH + 8 H+ (R10325, EC 1.3.1.101). Catalysed by digeranylgeranylglycerophospholipid reductase: NADRNF5_1519.
- 2,3-Bis-(O-geranylgeranyl)-sn-glycerol 1-phosphate <=> 2,3-Bis-(O-phytanyl)-sn-glycerol 1-phosphate. 2,3-Bis-(O-phytanyl)-sn-glycerol 1-phosphate + 8 NADP+ <=> 2,3-Bis-(O-geranylgeranyl)-sn-glycerol 1-phosphate + 8 NADPH + 8 H+ (R10326, EC 1.3.1.101). Catalysed by digeranylgeranylglycerophospholipid reductase: NADRNF5_1519.
- 2,3-Bis-(O-geranylgeranyl)-sn-glycerol 1-phosphate <=> 2,3-Bis-(O-phytanyl)-sn-glycerol 1-phosphate. 2,3-Bis-(O-phytanyl)-sn-glycerol 1-phosphate + Acceptor <=> 2,3-Bis-(O-geranylgeranyl)-sn-glycerol 1-phosphate + Reduced acceptor (R10331, EC 1.3.7.11). Catalysed by digeranylgeranylglycerophospholipid reductase: NADRNF5_1519.
- Glycerone phosphate <=> sn-Glycerol 1-phosphate. sn-Glycerol 1-phosphate + NADP+ <=> Glycerone phosphate + NADPH + H+ (R05680, EC 1.1.1.261). Catalysed by glycerol-1-phosphate dehydrogenase [NAD(P)+]: egsA.
- Pyruvate <=> Acetyl-CoA. 2 Reduced ferredoxin + Acetyl-CoA + CO2 + 2 H+ <=> 2 Oxidized ferredoxin + Pyruvate + CoA (R01196, EC 1.2.7.11). Catalysed by 2-oxoglutarate/2-oxoacid ferredoxin oxidoreductase subunit alpha: NADRNF5_1762; 2-oxoglutarate/2-oxoacid ferredoxin oxidoreductase subunit beta: NADRNF5_1761.
- 4-Coumarate <=> 4-Hydroxystyrene. 4-Coumarate <=> 4-Hydroxystyrene + CO2 (R02952, EC 4.1.1.102). Catalysed by flavin prenyltransferase: NADRNF5_1306.
- L-Tyrosine <=> 3-(4-Hydroxyphenyl)pyruvate. L-Tyrosine + 2-Oxoglutarate <=> 3-(4-Hydroxyphenyl)pyruvate + L-Glutamate (R00734, EC 2.6.1.1, 2.6.1.9). Catalysed by aspartate aminotransferase: NADRNF5_1188, NADRNF5_1606, NADRNF5_1634; histidinol-phosphate aminotransferase: NADRNF5_0334.
- 3-[(1-Carboxyvinyl)oxy]benzoate <=> 6-Amino-6-deoxyfutalosine. S-Adenosyl-L-methionine + 3-[(1-Carboxyvinyl)oxy]benzoate + H2O <=> 6-Amino-6-deoxyfutalosine + L-Methionine + HCO3- (R10667, EC 2.5.1.120). Catalysed by aminodeoxyfutalosine synthase: NADRNF5_1389.
- Dehypoxanthine futalosine <=> Cyclic dehypoxanthine futalosine. Dehypoxanthine futalosine + S-Adenosyl-L-methionine <=> Cyclic dehypoxanthine futalosine + 5'-Deoxyadenosine + L-Methionine (R08588, EC 1.21.98.1). Catalysed by cyclic dehypoxanthinyl futalosine synthase: NADRNF5_1624.
- 2-Oxoglutarate <=> Succinyl-CoA. 2 Reduced ferredoxin + Succinyl-CoA + CO2 + 2 H+ <=> 2 Oxidized ferredoxin + 2-Oxoglutarate + CoA (R01197, EC 1.2.7.11, 1.2.7.3). Catalysed by 2-oxoglutarate/2-oxoacid ferredoxin oxidoreductase subunit alpha: NADRNF5_1762; 2-oxoglutarate/2-oxoacid ferredoxin oxidoreductase subunit beta: NADRNF5_1761.
- Heme <=> Heme O. Heme + H2O + trans,trans-Farnesyl diphosphate <=> Heme O + Diphosphate (R07411, EC 2.5.1.141). Catalysed by heme o synthase: ctaB (NADRNF5_0303), ctaB (NADRNF5_0718).
- 3-Phospho-D-glycerate <=> 3-Phospho-D-glyceroyl phosphate. ATP + 3-Phospho-D-glycerate <=> ADP + 3-Phospho-D-glyceroyl phosphate (R01512, EC 2.7.2.3). Catalysed by phosphoglycerate kinase: pgk (NADRNF5_1688).
- 3-Phospho-D-glycerate <=> 3-Phosphonooxypyruvate. 3-Phospho-D-glycerate + NAD+ <=> 3-Phosphonooxypyruvate + NADH + H+ (R01513, EC 1.1.1.95). Catalysed by D-3-phosphoglycerate dehydrogenase / 2-oxoglutarate reductase: NADRNF5_0686.
- L-Serine <=> Pyruvate. L-Serine <=> Pyruvate + Ammonia (R00220, EC 4.3.1.19). Catalysed by threonine dehydratase: NADRNF5_1213.
- L-Serine <=> O-Phospho-L-serine. O-Phospho-L-serine + H2O <=> L-Serine + Orthophosphate (R00582, EC 3.1.3.3). Catalysed by phosphoserine phosphatase: serB (NADRNF5_1489).
- 2-(2'-Methylthio)ethylmalic acid <=> 3-(2'-Methylthio)ethylmalic acid (R08620, EC 4.2.1.170). Catalysed by 3-isopropylmalate/(R)-2-methylmalate dehydratase large subunit: leuC.
- 2-Oxo-5-methylthiopentanoic acid <=> Homomethionine. 2-Oxo-5-methylthiopentanoic acid + L-Amino acid <=> Homomethionine + 2-Oxo acid (R08622, EC 2.6.1.-). Catalysed by branched-chain amino acid aminotransferase: ilvE.
- D-Glycerate <=> 2-Phospho-D-glycerate. D-Glycerate + ATP <=> 2-Phospho-D-glycerate + ADP (R08572, EC 2.7.1.165). Catalysed by glycerate 2-kinase: NADRNF5_0777.
- 2-Phospho-D-glycerate <=> Phosphoenolpyruvate. 2-Phospho-D-glycerate <=> Phosphoenolpyruvate + H2O (R00658, EC 4.2.1.11). Catalysed by enolase 1/2/3: eno (NADRNF5_1935).
- 2-Phospho-D-glycerate <=> 3-Phospho-D-glycerate (R01518, EC 5.4.2.11, 5.4.2.12). Catalysed by 2,3-bisphosphoglycerate-dependent phosphoglycerate mutase: NADRNF5_2099; 2,3-bisphosphoglycerate-independent phosphoglycerate mutase: apgM (NADRNF5_1644).
- Ammonia <=> L-Glutamine. L-Glutamine + H2O <=> L-Glutamate + Ammonia (R00256, EC 3.5.1.2, 6.3.5.5). Catalysed by carbamoyl-phosphate synthase large subunit: carB; carbamoyl-phosphate synthase small subunit: carA; phosphoribosylformylglycinamidine synthase subunit PurQ / glutaminase: purQ (NADRNF5_1298).
- L-Proline <=> (S)-1-Pyrroline-5-carboxylate. L-Proline + Quinone <=> (S)-1-Pyrroline-5-carboxylate + Hydroquinone (R01253, EC 1.5.5.2). Catalysed by proline dehydrogenase: NADRNF5_0547.
- ADP <=> ATP. ATP + NDP <=> ADP + Nucleoside triphosphate (R00331, EC 2.7.4.6). Catalysed by nucleoside-diphosphate kinase: ndk (NADRNF5_2033).
- 2-Polyprenyl-6-methoxy-1,4-benzoquinone <=> 2-Polyprenyl-3-methyl-6-methoxy-1,4-benzoquinone. 2-Polyprenyl-6-methoxy-1,4-benzoquinone + S-Adenosyl-L-methionine <=> 2-Polyprenyl-3-methyl-6-methoxy-1,4-benzoquinone + S-Adenosyl-L-homocysteine (R08774). Catalysed by demethylmenaquinone methyltransferase / 2-methoxy-6-polyprenyl-1,4-benzoquinol methylase: NADRNF5_0623.
- D-Fructose 1,6-bisphosphate <=> Glycerone phosphate + D-Glyceraldehyde 3-phosphate (R01068, EC 4.1.2.13). Catalysed by fructose 1,6-bisphosphate aldolase/phosphatase: fbp (NADRNF5_0895); fructose-bisphosphate aldolase / 2-amino-3,7-dideoxy-D-threo-hept-6-ulosonate synthase: aroA (NADRNF5_1625).
- D-Glyceraldehyde 3-phosphate <=> Glycerone phosphate (R01015, EC 5.3.1.1). Catalysed by triosephosphate isomerase (TIM): tpiA (NADRNF5_1025).
- D-Glyceraldehyde 3-phosphate <=> 3-Phospho-D-glyceroyl phosphate. D-Glyceraldehyde 3-phosphate + Orthophosphate + NAD+ <=> 3-Phospho-D-glyceroyl phosphate + NADH + H+ (R01061, EC 1.2.1.59). Catalysed by glyceraldehyde-3-phosphate dehydrogenase (NAD(P)+) (phosphorylating): NADRNF5_1235.
- D-Glyceraldehyde 3-phosphate <=> 3-Phospho-D-glyceroyl phosphate. D-Glyceraldehyde 3-phosphate + Orthophosphate + NADP+ <=> 3-Phospho-D-glyceroyl phosphate + NADPH + H+ (R01063, EC 1.2.1.59). Catalysed by glyceraldehyde-3-phosphate dehydrogenase (NAD(P)+) (phosphorylating): NADRNF5_1235.
- D-Glyceraldehyde 3-phosphate + D-Fructose 6-phosphate <=> D-Erythrose 4-phosphate + D-Xylulose 5-phosphate. D-Fructose 6-phosphate + D-Glyceraldehyde 3-phosphate <=> D-Erythrose 4-phosphate + D-Xylulose 5-phosphate (R01067, EC 2.2.1.1). Catalysed by transketolase: NADRNF5_1951, NADRNF5_1952.
- D-Glyceraldehyde 3-phosphate + Sedoheptulose 7-phosphate <=> D-Xylulose 5-phosphate + D-Ribose 5-phosphate. Sedoheptulose 7-phosphate + D-Glyceraldehyde 3-phosphate <=> D-Ribose 5-phosphate + D-Xylulose 5-phosphate (R01641, EC 2.2.1.1). Catalysed by transketolase: NADRNF5_1951, NADRNF5_1952.
- D-Ribose 5-phosphate <=> 5-Phospho-alpha-D-ribose 1-diphosphate. ATP + D-Ribose 5-phosphate <=> AMP + 5-Phospho-alpha-D-ribose 1-diphosphate (R01049, EC 2.7.6.1). Catalysed by ribose-phosphate pyrophosphokinase: NADRNF5_0093.
- D-Ribose 5-phosphate <=> D-Ribulose 5-phosphate (R01056, EC 5.3.1.6). Catalysed by ribose 5-phosphate isomerase A: rpiA (NADRNF5_2040).
- D-Glyceraldehyde 3-phosphate + Sedoheptulose 7-phosphate <=> D-Erythrose 4-phosphate + D-Fructose 6-phosphate. Sedoheptulose 7-phosphate + D-Glyceraldehyde 3-phosphate <=> D-Erythrose 4-phosphate + D-Fructose 6-phosphate (R08575, EC 2.2.1.2). Catalysed by transaldolase: tal (NADRNF5_1950).
- D-Fructose 6-phosphate <=> D-Fructose 1,6-bisphosphate. D-Fructose 1,6-bisphosphate + H2O <=> D-Fructose 6-phosphate + Orthophosphate (R00762, EC 3.1.3.11). Catalysed by fructose 1,6-bisphosphate aldolase/phosphatase: fbp.
- L-Aspartate 4-semialdehyde + 6-Deoxy-5-ketofructose 1-phosphate <=> 2-Amino-3,7-dideoxy-D-threo-hept-6-ulosonic acid. L-Aspartate 4-semialdehyde + 6-Deoxy-5-ketofructose 1-phosphate <=> 2-Amino-3,7-dideoxy-D-threo-hept-6-ulosonic acid + Hydroxypyruvaldehyde phosphate (R08568, EC 2.2.1.10). Catalysed by fructose-bisphosphate aldolase / 2-amino-3,7-dideoxy-D-threo-hept-6-ulosonate synthase: aroA.
- 2-Amino-3,7-dideoxy-D-threo-hept-6-ulosonic acid <=> 3-Dehydroquinate. 2-Amino-3,7-dideoxy-D-threo-hept-6-ulosonic acid + H2O + NAD+ <=> 3-Dehydroquinate + Ammonia + NADH + H+ (R08569, EC 1.4.1.24). Catalysed by 3-dehydroquinate synthase II: aroB (NADRNF5_1626).
- Indole <=> L-Tryptophan. L-Serine + Indole <=> L-Tryptophan + H2O (R00674, EC 4.2.1.20). Catalysed by tryptophan synthase alpha chain: trpA; tryptophan synthase beta chain: trpB.
- L-Arginine <=> Agmatine. L-Arginine <=> Agmatine + CO2 (R00566, EC 4.1.1.19). Catalysed by arginine decarboxylase: pdaD (NADRNF5_0749).
- Agmatine <=> Putrescine. Agmatine + H2O <=> Putrescine + Urea (R01157, EC 3.5.3.11). Catalysed by agmatinase: NADRNF5_0545, speB (NADRNF5_1076).
- Prephenate <=> 3-(4-Hydroxyphenyl)pyruvate. Prephenate + NAD+ <=> 3-(4-Hydroxyphenyl)pyruvate + CO2 + NADH + H+ (R01728, EC 1.3.1.12). Catalysed by prephenate dehydrogenase: NADRNF5_1635.
- Isocitrate <=> 2-Oxoglutarate. Isocitrate + NAD+ <=> 2-Oxoglutarate + CO2 + NADH + H+ (R00709, EC 1.1.1.41). Catalysed by isocitrate dehydrogenase (NAD+): icd (NADRNF5_0502).
- D-Glucose 1-phosphate <=> alpha-D-Glucose 6-phosphate (R00959, EC 5.4.2.2). Catalysed by phosphomannomutase / phosphoglucomutase: NADRNF5_2036.
- alpha-D-Glucose 6-phosphate <=> beta-D-Glucose 6-phosphate (R02739, EC 5.3.1.9). Catalysed by glucose/mannose-6-phosphate isomerase: NADRNF5_2113.
- alpha-D-Glucose 6-phosphate <=> beta-D-Fructose 6-phosphate (R02740, EC 5.3.1.9). Catalysed by glucose/mannose-6-phosphate isomerase: NADRNF5_2113.
- alpha-D-Glucose 6-phosphate <=> D-Fructose 6-phosphate (R13199, EC 5.3.1.9). Catalysed by glucose/mannose-6-phosphate isomerase: NADRNF5_2113.
- D-Glucose 1-phosphate <=> D-Glucose 6-phosphate (R08639, EC 5.4.2.2). Catalysed by phosphomannomutase / phosphoglucomutase: NADRNF5_2036.
- D-Glucose 6-phosphate <=> D-Fructose 6-phosphate (R00771, EC 5.3.1.9). Catalysed by glucose/mannose-6-phosphate isomerase: NADRNF5_2113.
- D-Glucose 6-phosphate <=> 1D-myo-Inositol 3-phosphate (R07324, EC 5.5.1.4). Catalysed by myo-inositol-1-phosphate synthase: ino (NADRNF5_1499).
- 1D-myo-Inositol 3-phosphate <=> myo-Inositol. 1D-myo-Inositol 3-phosphate + H2O <=> myo-Inositol + Orthophosphate (R01187, EC 3.1.3.25). Catalysed by myo-inositol-1(or 4)-monophosphatase: NADRNF5_1982.
- Succinate <=> Succinyl-CoA. ATP + Succinate + CoA <=> ADP + Orthophosphate + Succinyl-CoA (R00405, EC 6.2.1.5). Catalysed by succinyl-CoA synthetase alpha subunit: sucD (NADRNF5_0764); succinyl-CoA synthetase beta subunit: sucC (NADRNF5_0765).
- Succinate <=> Fumarate. Quinone + Succinate <=> Hydroquinone + Fumarate (R02164, EC 1.3.5.1). Catalysed by succinate dehydrogenase flavoprotein subunit: sdhA (NADRNF5_1992); succinate dehydrogenase iron-sulfur subunit: sdhB (NADRNF5_1989); succinate dehydrogenase cytochrome b subunit: sdhC (NADRNF5_1991); succinate dehydrogenase membrane anchor subunit: sdhD (NADRNF5_1990).
- L-Threonine <=> 2-Oxobutanoate. L-Threonine <=> 2-Oxobutanoate + Ammonia (R00996, EC 4.3.1.19). Catalysed by threonine dehydratase: NADRNF5_1213.
- Aminofructose 6-phosphate <=> Iminoerythrose 4-phosphate. Aminofructose 6-phosphate + D-Ribose 5-phosphate <=> Iminoerythrose 4-phosphate + Sedoheptulose 7-phosphate (R06590, EC 2.2.1.1). Catalysed by transketolase: NADRNF5_1951, NADRNF5_1952.
- AMP <=> ADP. ATP + AMP <=> 2 ADP (R00127, EC 2.7.4.3). Catalysed by adenylate kinase: adkA (NADRNF5_1776); adenylate kinase: NADRNF5_0356.
- IMP <=> Xanthosine 5'-phosphate. IMP + NAD+ + H2O <=> Xanthosine 5'-phosphate + NADH + H+ (R01130, EC 1.1.1.205). Catalysed by IMP dehydrogenase: guaB (NADRNF5_0322).
- Sulfate <=> Adenylyl sulfate. ATP + Sulfate <=> Diphosphate + Adenylyl sulfate (R00529, EC 2.7.7.4). Catalysed by sulfate adenylyltransferase: sat (NADRNF5_0017).
- L-Asparagine <=> L-Aspartate. ATP + L-Aspartate + L-Glutamine + H2O <=> AMP + Diphosphate + L-Asparagine + L-Glutamate (R00578, EC 6.3.5.4). Catalysed by asparagine synthase (glutamine-hydrolysing): NADRNF5_0424, NADRNF5_1060.
- Ethanol <=> Acetaldehyde. Ethanol + NAD+ <=> Acetaldehyde + NADH + H+ (R00754, EC 1.1.1.1). Catalysed by alcohol dehydrogenase, propanol-preferring: NADRNF5_0733, adh (NADRNF5_1662).
- 5-Phosphoribosylamine <=> 5-Phospho-alpha-D-ribose 1-diphosphate. 5-Phosphoribosylamine + Diphosphate + L-Glutamate <=> L-Glutamine + 5-Phospho-alpha-D-ribose 1-diphosphate + H2O (R01072, EC 2.4.2.14). Catalysed by amidophosphoribosyltransferase: NADRNF5_1296.
- L-Leucine <=> 4-Methyl-2-oxopentanoate. L-Leucine + 2-Oxoglutarate <=> 4-Methyl-2-oxopentanoate + L-Glutamate (R01090, EC 2.6.1.42). Catalysed by branched-chain amino acid aminotransferase: ilvE.
- Apo-[acyl-carrier protein] <=> Acyl-carrier protein. CoA + Apo-[acyl-carrier protein] <=> Adenosine 3',5'-bisphosphate + Acyl-carrier protein (R01625, EC 2.7.8.7). Catalysed by holo-[acyl-carrier protein] synthase: NADRNF5_2125.
- 5-Phosphoribosylamine <=> 5'-Phosphoribosylglycinamide. ATP + 5-Phosphoribosylamine + Glycine <=> ADP + Orthophosphate + 5'-Phosphoribosylglycinamide (R04144, EC 6.3.4.13). Catalysed by phosphoribosylamine---glycine ligase: purD (NADRNF5_0769).
- 5'-Phosphoribosylglycinamide <=> 5'-Phosphoribosyl-N-formylglycinamide. 10-Formyltetrahydrofolate + 5'-Phosphoribosylglycinamide <=> Tetrahydrofolate + 5'-Phosphoribosyl-N-formylglycinamide (R04325, EC 2.1.2.2). Catalysed by phosphoribosylglycinamide formyltransferase 1: NADRNF5_0774.
- 5'-Phosphoribosyl-N-formylglycinamide <=> 2-(Formamido)-N1-(5'-phosphoribosyl)acetamidine. ATP + 5'-Phosphoribosyl-N-formylglycinamide + L-Glutamine + H2O <=> ADP + Orthophosphate + 2-(Formamido)-N1-(5'-phosphoribosyl)acetamidine + L-Glutamate (R04463, EC 6.3.5.3). Catalysed by phosphoribosylformylglycinamidine synthase subunit PurS: NADRNF5_1299; phosphoribosylformylglycinamidine synthase subunit PurQ / glutaminase: purQ; phosphoribosylformylglycinamidine synthase subunit PurL: purL (NADRNF5_1297).
- 2-(Formamido)-N1-(5'-phosphoribosyl)acetamidine <=> Aminoimidazole ribotide. ATP + 2-(Formamido)-N1-(5'-phosphoribosyl)acetamidine <=> ADP + Orthophosphate + Aminoimidazole ribotide (R04208, EC 6.3.3.1). Catalysed by phosphoribosylformylglycinamidine cyclo-ligase: purM (NADRNF5_1580).
- Aminoimidazole ribotide <=> 5-Carboxyamino-1-(5-phospho-D-ribosyl)imidazole. ATP + Aminoimidazole ribotide + HCO3- <=> ADP + Orthophosphate + 5-Carboxyamino-1-(5-phospho-D-ribosyl)imidazole (R07404, EC 6.3.4.18). Catalysed by 5-(carboxyamino)imidazole ribonucleotide synthase: NADRNF5_1215.
- 5-Carboxyamino-1-(5-phospho-D-ribosyl)imidazole <=> 1-(5-Phospho-D-ribosyl)-5-amino-4-imidazolecarboxylate (R07405, EC 5.4.99.18). Catalysed by 5-(carboxyamino)imidazole ribonucleotide mutase: purE (NADRNF5_1214).
- 1-(5'-Phosphoribosyl)-5-amino-4-(N-succinocarboxamide)-imidazole <=> 1-(5'-Phosphoribosyl)-5-amino-4-imidazolecarboxamide. 1-(5'-Phosphoribosyl)-5-amino-4-(N-succinocarboxamide)-imidazole <=> Fumarate + 1-(5'-Phosphoribosyl)-5-amino-4-imidazolecarboxamide (R04559, EC 4.3.2.2). Catalysed by adenylosuccinate lyase: NADRNF5_0425.
- 1-(5'-Phosphoribosyl)-5-amino-4-imidazolecarboxamide <=> 1-(5'-Phosphoribosyl)-5-formamido-4-imidazolecarboxamide. Formate + ATP + 1-(5'-Phosphoribosyl)-5-amino-4-imidazolecarboxamide <=> ADP + Orthophosphate + 1-(5'-Phosphoribosyl)-5-formamido-4-imidazolecarboxamide (R06975, EC 6.3.4.23). Catalysed by 5-formaminoimidazole-4-carboxamide-1-(beta)-D-ribofuranosyl 5'-monophosphate synthetase: purP (NADRNF5_1179), NADRNF5_1308.
- 2-Octaprenyl-6-methoxy-1,4-benzoquinone <=> 2-Octaprenyl-3-methyl-6-methoxy-1,4-benzoquinone. 2-Octaprenyl-6-methoxy-1,4-benzoquinone + S-Adenosyl-L-methionine <=> 2-Octaprenyl-3-methyl-6-methoxy-1,4-benzoquinone + S-Adenosyl-L-homocysteine (R04990). Catalysed by demethylmenaquinone methyltransferase / 2-methoxy-6-polyprenyl-1,4-benzoquinol methylase: NADRNF5_0623.

Other genes on the map
- NADRNF5_1024: Pyruvate, phosphate dikinase [K01006; EC 2.7.9.1]
- argB (NADRNF5_0666): Acetylglutamate/acetylaminoadipate kinase [K05828; EC 2.7.2.17, 2.7.2.19]
- argC (NADRNF5_0667): N-acetyl-gamma-glutamyl-phosphate/N-acetyl-gamma-aminoadipyl-phosphate reductase [K05829; EC 1.2.1.103, 1.2.1.106]
- argD (NADRNF5_0665): Acetylornithine aminotransferase [K05830; EC 2.6.1.118, 2.6.1.124]
- NADRNF5_1194: hypothetical protein [K28013; EC 4.3.1.12]

Modules complete in this genome
- Valine/isoleucine biosynthesis, pyruvate => valine / 2-oxobutanoate => isoleucine (M00019)
- C10-C20 isoprenoid biosynthesis, bacteria (M00364)
- C10-C20 isoprenoid biosynthesis, archaea (M00365)
- Threonine biosynthesis, aspartate => homoserine => threonine (M00018)
- Leucine biosynthesis, 2-oxoisovalerate => 2-oxoisocaproate (M00432)
- C5 isoprenoid biosynthesis, mevalonate pathway, archaea (M00849)
- dTDP-L-Rha biosynthesis, Glc-1P => dTDP-L-Rha (M00793)
